A KEGG organism pathway
Organism: Calothrix sp. 336/3 (Prokaryotes > Bacteria > Cyanobacteriota > Calothrix)
Derived from the reference map by orthology, which does not show that the pathway is active here.

Reactions
  L-Glutamate => L-Glutamyl 5-phosphate. ATP + L-Glutamate <=> ADP + L-Glutamyl 5-phosphate (R00239, EC 2.7.2.11). Catalysed by glutamate 5-kinase: IJ00_25250.
  L-Glutamyl 5-phosphate => L-Glutamate 5-semialdehyde. L-Glutamate 5-semialdehyde + Orthophosphate + NADP+ <=> L-Glutamyl 5-phosphate + NADPH + H+ (R03313, EC 1.2.1.41). Catalysed by glutamate-5-semialdehyde dehydrogenase: IJ00_07140, IJ00_15845.

The pathway described above: Carbapenem biosynthesis - Calothrix sp. 336/3
KEGG pathway calh00332
Class: Metabolism > Biosynthesis of other secondary metabolites
